One subsystem of 1496.17322.PATRIC.KEGGprot.bhi (csbl/cdifficile_diet_interactions), a genome-scale metabolic model of an organism or community that the file does not name: 15 reactions and 23 genes.
The model file names no subsystems; reactions are grouped by the subsystem or pathway that their identifiers have in BiGG, VMH, KEGG or MetaCyc, so a group may be only a fragment of its pathway.
Identifiers like fva:FV113G1_16900 are KEGG genes, often of other species, which seem to stand in for this genome's matching genes.

- Pretyrosine + H+ -> L-Phenylalanine + H2O + CO2 in the cytosol. L-Arogenate hydro-lyase (decarboxylating) (EC 4.2.1.51, 4.2.1.91), encoded by fva:FV113G1_16900 or cdc:CD196_1756 or bbay:A4V04_08065 or alq:C7Y71_000395.
- Oxaloacetate + Pretyrosine <-> L-Aspartate + Prephenate in the cytosol. L-arogenate:2-oxoglutarate aminotransferase (EC 2.6.1.57, 2.6.1.78), encoded by cdf:CD630_23820 or mdv:C5Q96_00430.
- Prephenate + H+ -> Phenylpyruvate + H2O + CO2 in the cytosol. Prephenate Dehydratase (EC 4.2.1.51, 4.2.1.91), encoded by fva:FV113G1_16900 or cdc:CD196_1756 or bbay:A4V04_08065 or alq:C7Y71_000395.
- NAD + Prephenate -> NADH + CO2 + p-hydroxyphenylpyruvate in the cytosol. Prephenate Dehydrogenase (EC 1.3.1.12), encoded by cdf:CD630_18390.
- Shikimate + NADP <-> 3-Dehydroshikimate + NADPH + H+ in the cytosol. Shikimate 5-Dehydrogenase (EC 1.1.1.25, 1.1.1.282), encoded by roc:HF520_09420 or cdf:CD630_27080 or ptp:RCA23_c30470 or fpla:A4U99_01790 or cdf:CD630_18370.
- 5-Dehydroquinate <-> H2O + 3-Dehydroshikimate in the cytosol. 3-DEHYDROQUINATE-DEHYDRATASE-RXN (EC 4.2.1.10), encoded by cdf:CD630_22170.
- H2O + Phosphoenolpyruvate + D-Erythrose4-phosphate -> Phosphate + DAHP in the cytosol. Dahpsyn-Rxn.N (EC 2.5.1.54, 4.1.2.15), encoded by cdf:CD630_14530 or cdc:CD196_1752.
- DAHP -> 5-Dehydroquinate + Phosphate in the cytosol. 3-Dehydroquinate-Synthase-Rxn.D (EC 4.2.3.4), encoded by cdf:CD630_18330.
- ATP + Shikimate <-> ADP + H+ + 3-phosphoshikimate in the cytosol. ATP:shikimate 3-phosphotransferase (EC 2.7.1.71), encoded by cdf:CD630_18380.
- Phosphoenolpyruvate + 3-phosphoshikimate -> 5-O--1-Carboxyvinyl-3-phosphoshikimate + Phosphate in the cytosol. 3-Phosphoshikimate 1-Carboxyvinyltransferase (EC 2.5.1.19), encoded by cdc:CD196_1754.
- 5-O--1-Carboxyvinyl-3-phosphoshikimate -> Phosphate + Chorismate in the cytosol. Chorismate Synthase (EC 4.2.3.5), encoded by cdf:CD630_18350.
- Chorismate -> Prephenate in the cytosol. Chorismate Mutase (EC 5.4.99.5), encoded by cdc:CD196_1756 or jar:G7057_06415.
- L-Glutamine + Chorismate -> Pyruvate + L-Glutamate + H+ + Anthranilate in the cytosol. ANS (EC 4.1.3.27), encoded by bba:Bd0234 or sen:SACE_5354.
- Anthranilate + PRPP -> N-5-phosphoribosyl-anthranilate + PPi + H+ in the cytosol. ANPRT (EC 2.4.2.18), encoded by daa:AKL17_1428.
- NH3 + Chorismate -> H2O + Pyruvate + H+ + Anthranilate in the cytosol. Chorismate Pyruvate-Lyase (Amino-Accepting; Anthranilate-Forming) (EC 4.1.3.27), encoded by bba:Bd0234 or sen:SACE_5354.

Genes: fva:FV113G1_16900, cdc:CD196_1756, bbay:A4V04_08065, alq:C7Y71_000395, cdf:CD630_23820, mdv:C5Q96_00430, cdc:CD196_1754, roc:HF520_09420, cdf:CD630_27080, ptp:RCA23_c30470, fpla:A4U99_01790, cdf:CD630_18370, jar:G7057_06415, daa:AKL17_1428, bba:Bd0234, sen:SACE_5354, cdf:CD630_18330, cdf:CD630_14530, cdc:CD196_1752, cdf:CD630_18390, cdf:CD630_22170, cdf:CD630_18380, cdf:CD630_18350

Subsystem: Phenylalanine, tyrosine and tryptophan biosynthesis